Propanoate metabolism - Escherichia coli DH1
KEGG pathway edh00640
Organism: Escherichia coli DH1 (Prokaryotes > Bacteria > Enterobacteria > Escherichia)
Derived from the reference map by orthology, which does not show that the pathway is active here.
Class: Metabolism > Carbohydrate metabolism

Reactions
- Propenoyl-CoA <=> 3-Hydroxypropionyl-CoA. 3-Hydroxypropionyl-CoA <=> Propenoyl-CoA + H2O (R03045, EC 4.2.1.17). Catalysed by enoyl-CoA hydratase: EcDH1_2252; 3-hydroxyacyl-CoA dehydrogenase / enoyl-CoA hydratase / 3-hydroxybutyryl-CoA epimerase: EcDH1_1316; 3-hydroxyacyl-CoA dehydrogenase / enoyl-CoA hydratase / 3-hydroxybutyryl-CoA epimerase / enoyl-CoA isomerase: EcDH1_4135.
- (R)-Methylmalonyl-CoA <=> Succinyl-CoA (R00833, EC 5.4.99.2). Catalysed by methylmalonyl-CoA mutase: EcDH1_0776.
- Oxaloacetate + Propanoyl-CoA <=> 2-Methylcitrate. 2-Methylcitrate + CoA <=> Propanoyl-CoA + Oxaloacetate + H2O (R00931, EC 2.3.3.5). Catalysed by 2-methylcitrate synthase: EcDH1_3273.
- 2-Methylcitrate => (Z)-But-2-ene-1,2,3-tricarboxylate. 2-Methylcitrate <=> (Z)-But-2-ene-1,2,3-tricarboxylate + H2O (R04424, EC 4.2.1.79). Catalysed by 2-methylcitrate dehydratase: EcDH1_3272.
- (Z)-But-2-ene-1,2,3-tricarboxylate <=> (2S,3R)-3-Hydroxybutane-1,2,3-tricarboxylate. (2S,3R)-3-Hydroxybutane-1,2,3-tricarboxylate <=> (Z)-But-2-ene-1,2,3-tricarboxylate + H2O (R04425, EC 4.2.1.99). Catalysed by aconitate hydratase 2 / 2-methylisocitrate dehydratase: EcDH1_3484.
- (2S,3R)-3-Hydroxybutane-1,2,3-tricarboxylate <=> Succinate. (2S,3R)-3-Hydroxybutane-1,2,3-tricarboxylate <=> Pyruvate + Succinate (R00409, EC 4.1.3.30). Catalysed by methylisocitrate lyase: EcDH1_3275.
- Propanoyl-CoA <=> Propionyladenylate. Propionyladenylate + CoA <=> AMP + Propanoyl-CoA (R00926, EC 6.2.1.1, 6.2.1.17). Catalysed by acetyl-CoA synthetase: EcDH1_3923; propionyl-CoA synthetase: EcDH1_3271.
- Propionyladenylate <=> Propanoate. ATP + Propanoate <=> Diphosphate + Propionyladenylate (R01354, EC 6.2.1.1, 6.2.1.17). Catalysed by acetyl-CoA synthetase: EcDH1_3923; propionyl-CoA synthetase: EcDH1_3271.
- Propanoyl phosphate <=> Propanoyl-CoA. Propanoyl-CoA + Orthophosphate <=> Propanoyl phosphate + CoA (R00921, EC 2.3.1.8). Catalysed by phosphate acetyltransferase: EcDH1_1359.
- Propanoyl-CoA => Succinyl-CoA. Propanoyl-CoA + Succinate <=> Succinyl-CoA + Propanoate (R11773, EC 2.8.3.27). Catalysed by propionyl-CoA:succinyl-CoA transferase: EcDH1_0773.
- 2-Oxobutanoate <=> Propanoyl-CoA. 2-Oxobutanoate + CoA <=> Propanoyl-CoA + Formate (R06987, EC 2.3.1.54). Catalysed by formate C-acetyltransferase: EcDH1_2740, EcDH1_0589.
- Enzyme N6-(dihydrolipoyl)lysine => Enzyme N6-(lipoyl)lysine. Enzyme N6-(dihydrolipoyl)lysine + NAD+ <=> Enzyme N6-(lipoyl)lysine + NADH + H+ (R07618, EC 1.8.1.4). Catalysed by dihydrolipoyl dehydrogenase: EcDH1_3486.
- Propanoate <=> Propanoyl phosphate. ATP + Propanoate <=> ADP + Propanoyl phosphate (R01353, EC 2.7.2.1, 2.7.2.15). Catalysed by acetate kinase: EcDH1_1360; propionate kinase: EcDH1_0588.
- Propenoyl-CoA => Propanoyl-CoA. Propanoyl-CoA + NADP+ <=> Propenoyl-CoA + NADPH + H+ (R00919, EC 1.3.1.-). Catalysed by acrylyl-CoA reductase (NADPH): EcDH1_0454.
- beta-Alanine <=> 3-Oxopropanoate. beta-Alanine + 2-Oxoglutarate <=> 3-Oxopropanoate + L-Glutamate (R00908, EC 2.6.1.19). Catalysed by 4-aminobutyrate aminotransferase: EcDH1_2344; 4-aminobutyrate aminotransferase / (S)-3-amino-2-methylpropionate transaminase / 5-aminovalerate transaminase: EcDH1_1021.
- Acetyl-CoA => Malonyl-CoA. ATP + Acetyl-CoA + HCO3- <=> ADP + Orthophosphate + Malonyl-CoA (R00742, EC 6.4.1.2). Catalysed by acetyl-CoA carboxylase, biotin carboxylase subunit: EcDH1_0450; acetyl-CoA carboxylase carboxyl transferase subunit alpha: EcDH1_3418; acetyl-CoA carboxylase carboxyl transferase subunit beta: EcDH1_1340; acetyl-CoA carboxylase biotin carboxyl carrier protein: EcDH1_0451.
- (S)-Methylmalonyl-CoA => Propanoyl-CoA. (S)-Methylmalonyl-CoA <=> Propanoyl-CoA + CO2 (R00923, EC 4.1.1.-). Catalysed by methylmalonyl-CoA decarboxylase: EcDH1_0774.
- Succinate <=> Succinyl-CoA. ATP + Succinate + CoA <=> ADP + Orthophosphate + Succinyl-CoA (R00405, EC 6.2.1.5). Catalysed by succinyl-CoA synthetase alpha subunit: EcDH1_2907; succinyl-CoA synthetase beta subunit: EcDH1_2908.
- Glycerone phosphate => Methylglyoxal. Glycerone phosphate <=> Methylglyoxal + Orthophosphate (R01016, EC 4.2.3.3). Catalysed by methylglyoxal synthase: EcDH1_2680.
- Methylglyoxal => Hydroxyacetone. Methylglyoxal + NADPH + H+ <=> Hydroxyacetone + NADP+ (R02528, EC 1.1.1.-). Catalysed by NADP-dependent alcohol dehydrogenase: EcDH1_0688.
- Hydroxyacetone => Propane-1,2-diol. Propane-1,2-diol + NAD+ <=> Hydroxyacetone + NADH + H+ (R10717, EC 1.1.1.6). Catalysed by glycerol dehydrogenase: EcDH1_4040.
- Propane-1,2-diol <=> (S)-Lactaldehyde. Propane-1,2-diol + NAD+ <=> (S)-Lactaldehyde + NADH + H+ (R02257, EC 1.1.1.77). Catalysed by lactaldehyde reductase: EcDH1_0889.
- Methylglyoxal => Hydroxyacetone. Methylglyoxal + NADH + H+ <=> Hydroxyacetone + NAD+ (R10718, EC 1.1.1.-). Catalysed by methylglyoxal reductase: EcDH1_1871.
- (S)-Lactaldehyde <=> Methylglyoxal. (S)-Lactaldehyde + NAD+ <=> Methylglyoxal + NADH + H+ (R10715, EC 1.1.1.6). Catalysed by glycerol dehydrogenase: EcDH1_4040.

Compounds on the reference map, across all species
Acetyl-CoA; Succinate; Thiamin diphosphate; Malonyl-CoA; Succinyl-CoA; beta-Alanine; Propanoyl-CoA; 2-Oxobutanoate; Glycerone phosphate; Propanoate; (S)-Lactate; 3-Oxopropanoate; (S)-Lactaldehyde; Propanal; Acrylic acid; Methylglyoxal; Propane-1,2-diol; (S)-Methylmalonyl-CoA; Propynoate; Lactoyl-CoA; Propenoyl-CoA; 3-Hydroxypropanoate; (R)-Methylmalonyl-CoA; Methylmalonate; 2-Methylcitrate; beta-Alanyl-CoA; Propanoyl phosphate; (Z)-But-2-ene-1,2,3-tricarboxylate; (2S,3R)-3-Hydroxybutane-1,2,3-tricarboxylate; Hydroxyacetone; 3-Hydroxypropionyl-CoA; Propane-1-ol; Propionyladenylate; 2-Hydroxybutanoic acid; 3-Oxopropionyl-CoA; (S)-Methylmalonate semialdehyde; Enzyme N6-(lipoyl)lysine; Enzyme N6-(dihydrolipoyl)lysine; 2-(alpha-Hydroxypropyl)thiamine diphosphate; Enzyme N6-(S-propyldihydrolipoyl)lysine; 2-Methyl-trans-aconitate

Modules complete in this genome
- Methylcitrate cycle (M00982)

Related pathways
- Glycolysis / Gluconeogenesis; Citrate cycle (TCA cycle); Glycine, serine and threonine metabolism; Cysteine and methionine metabolism; Valine, leucine and isoleucine degradation; beta-Alanine metabolism; Pyruvate metabolism; C5-Branched dibasic acid metabolism; Pantothenate and CoA biosynthesis
